# Metabolic pathways - Asparagus officinalis (garden asparagus) (part 2 of 13)
KEGG pathway aof01100
Organism: Asparagus officinalis (garden asparagus) (Eukaryotes > Plants > Monocots > Asparagus family)
The steps and any description are KEGG's general ones. This genome's genes are matched to them by orthology.
Only part of this genome's gene assignments is listed here.

## N-glycan precursor biosynthesis (module M00055, complete in this genome)
(4) (GlcNAc)2 (Man)1 (PP-Dol)1 <=> (GlcNAc)2 (Man)2 (PP-Dol)1. GDP-D-mannose + G00003 <=> GDP + G00004 (R05973, EC 2.4.1.132). Catalysed by alpha-1,3/alpha-1,6-mannosyltransferase: 109825622, 109826114.
(5) (GlcNAc)2 (Man)2 (PP-Dol)1 <=> (GlcNAc)2 (Man)3 (PP-Dol)1. GDP-D-mannose + G00004 <=> GDP + G00005 (R06238, EC 2.4.1.257). Catalysed by alpha-1,3/alpha-1,6-mannosyltransferase: 109825622, 109826114.
(6) (GlcNAc)2 (Man)3 (PP-Dol)1 <=> (GlcNAc)2 (Man)4 (PP-Dol)1. G00005 + GDP-D-mannose <=> G10526 + GDP (R06127, EC 2.4.1.131). Catalysed by alpha-1,2-mannosyltransferase: 109848360, 109850855.
(7) (GlcNAc)2 (Man)4 (PP-Dol)1 <=> (GlcNAc)2 (Man)5 (PP-Dol)1. G10526 + GDP-D-mannose <=> G00006 + GDP (R06128, EC 2.4.1.131). Catalysed by alpha-1,2-mannosyltransferase: 109848360, 109850855.
(8) (GlcNAc)2 (Man)5 (PP-Dol)1 <=> (GlcNAc)2 (Man)6 (PP-Dol)1. Dolichyl phosphate D-mannose + G00006 <=> Dolichyl phosphate + G10595 (R06258, EC 2.4.1.258). Catalysed by alpha-1,3-mannosyltransferase: 109841030.
(9) (GlcNAc)2 (Man)6 (PP-Dol)1 <=> (GlcNAc)2 (Man)7 (PP-Dol)1. Dolichyl phosphate D-mannose + G10595 <=> Dolichyl phosphate + G10596 (R06259, EC 2.4.1.259). Catalysed by alpha-1,2-mannosyltransferase: 109822740.
(10) (GlcNAc)2 (Man)7 (PP-Dol)1 <=> (GlcNAc)2 (Man)8 (PP-Dol)1. Dolichyl phosphate D-mannose + G10596 <=> Dolichyl phosphate + G10597 (R06260, EC 2.4.1.260). Catalysed by alpha-1,6-mannosyltransferase: 109839065.
(11) (GlcNAc)2 (Man)8 (PP-Dol)1 <=> (GlcNAc)2 (Man)9 (PP-Dol)1. Dolichyl phosphate D-mannose + G10597 <=> Dolichyl phosphate + G00007 (R06261, EC 2.4.1.261). Catalysed by alpha-1,2-mannosyltransferase: 109822740.
(12) From the substrate of step 1: Dolichyl phosphate <=> Dolichyl beta-D-glucosyl phosphate. UDP-glucose + Dolichyl phosphate <=> UDP + Dolichyl beta-D-glucosyl phosphate (R01005, EC 2.4.1.117). Catalysed by dolichyl-phosphate beta-glucosyltransferase: 109820423, 109829859.
(13) Dolichyl beta-D-glucosyl phosphate + (GlcNAc)2 (Man)9 (PP-Dol)1 <=> (Glc)1 (GlcNAc)2 (Man)9 (PP-Dol)1. Dolichyl D-glucosyl phosphate + G00007 <=> Dolichyl phosphate + G10598 (R06262, EC 2.4.1.267). Catalysed by alpha-1,3-glucosyltransferase: 109843181.
(14) (Glc)1 (GlcNAc)2 (Man)9 (PP-Dol)1 <=> (Glc)2 (GlcNAc)2 (Man)9 (PP-Dol)1. Dolichyl D-glucosyl phosphate + G10598 <=> Dolichyl phosphate + G10599 (R06263, EC 2.4.1.265). Catalysed by alpha-1,3-glucosyltransferase: 109838493.
(15) (Glc)2 (GlcNAc)2 (Man)9 (PP-Dol)1 <=> (Glc)3 (GlcNAc)2 (Man)9 (PP-Dol)1. Dolichyl D-glucosyl phosphate + G10599 <=> Dolichyl phosphate + G00008 (R06264, EC 2.4.1.256). Catalysed by alpha-1,2-glucosyltransferase: 109846602.

## Reductive pentose phosphate cycle (Calvin cycle) (module M00165, complete in this genome)
(1) CO2 + D-Ribulose 1,5-bisphosphate <=> 3-Phospho-D-glycerate. D-Ribulose 1,5-bisphosphate + CO2 + H2O <=> 2 3-Phospho-D-glycerate (R00024, EC 4.1.1.39). Catalysed by ribulose-bisphosphate carboxylase large chain: 109843887, rbcL (33018184); ribulose-bisphosphate carboxylase small chain: 109829156, 109829157, 109840441.
(2) 3-Phospho-D-glycerate <=> 3-Phospho-D-glyceroyl phosphate. ATP + 3-Phospho-D-glycerate <=> ADP + 3-Phospho-D-glyceroyl phosphate (R01512, EC 2.7.2.3). Catalysed by phosphoglycerate kinase: 109833406, 109833408, 109837488, 109849463.
(3) 3-Phospho-D-glyceroyl phosphate <=> D-Glyceraldehyde 3-phosphate. D-Glyceraldehyde 3-phosphate + Orthophosphate + NAD+ <=> 3-Phospho-D-glyceroyl phosphate + NADH + H+ (R01061, EC 1.2.1.12). Catalysed by glyceraldehyde 3-phosphate dehydrogenase (phosphorylating): 109821548, 109823751, 109826965, 109830525, 109831191, 109836660, 109845060. Alternatively: D-Glyceraldehyde 3-phosphate + Orthophosphate + NADP+ <=> 3-Phospho-D-glyceroyl phosphate + NADPH + H+ (R01063, EC 1.2.1.13). Catalysed by glyceraldehyde-3-phosphate dehydrogenase (NADP+) (phosphorylating): 109823666, 109836656.
(4) D-Glyceraldehyde 3-phosphate <=> Glycerone phosphate (R01015, EC 5.3.1.1). Catalysed by triosephosphate isomerase (TIM): 109820233, 109842759, 109848221, 109851488.
(5) D-Glyceraldehyde 3-phosphate + Glycerone phosphate <=> D-Fructose 1,6-bisphosphate. D-Fructose 1,6-bisphosphate <=> Glycerone phosphate + D-Glyceraldehyde 3-phosphate (R01068, EC 4.1.2.13). Catalysed by fructose-bisphosphate aldolase, class I: 109823730, 109825024, 109829034, 109830359, 109836704, 109844572, 109844929.
(6) D-Fructose 1,6-bisphosphate <=> D-Fructose 6-phosphate. D-Fructose 1,6-bisphosphate + H2O <=> D-Fructose 6-phosphate + Orthophosphate (R00762, EC 3.1.3.11). Catalysed by fructose-1,6-bisphosphatase I: 109821963, 109836888, 109844384, 109848878.
(7) D-Fructose 6-phosphate + D-Glyceraldehyde 3-phosphate <=> D-Erythrose 4-phosphate + D-Xylulose 5-phosphate (R01067, EC 2.2.1.1). Catalysed by transketolase: 109825171, 109837094, 109847199.
(8) D-Erythrose 4-phosphate + Glycerone phosphate <=> Sedoheptulose 1,7-bisphosphate. Sedoheptulose 1,7-bisphosphate <=> Glycerone phosphate + D-Erythrose 4-phosphate (R01829, EC 4.1.2.13). Catalysed by fructose-bisphosphate aldolase, class I: 109823730, 109825024, 109829034, 109830359, 109836704, 109844572, 109844929.
(9) From the product of step 7: D-Erythrose 4-phosphate + D-Fructose 6-phosphate <=> Sedoheptulose 7-phosphate + D-Glyceraldehyde 3-phosphate. Sedoheptulose 7-phosphate + D-Glyceraldehyde 3-phosphate <=> D-Erythrose 4-phosphate + D-Fructose 6-phosphate (R08575, EC 2.2.1.2). Catalysed by transaldolase: 109824239, 109825390, 109831487.
(10) From the product of step 8: Sedoheptulose 1,7-bisphosphate <=> Sedoheptulose 7-phosphate. Sedoheptulose 1,7-bisphosphate + H2O <=> Sedoheptulose 7-phosphate + Orthophosphate (R01845, EC 3.1.3.37). Catalysed by sedoheptulose-bisphosphatase: 109827831, 109848061.
(11) Sedoheptulose 7-phosphate + D-Glyceraldehyde 3-phosphate <=> D-Ribose 5-phosphate + D-Xylulose 5-phosphate (R01641, EC 2.2.1.1). Catalysed by transketolase: 109825171, 109837094, 109847199.
(12) D-Ribose 5-phosphate <=> D-Ribulose 5-phosphate (R01056, EC 5.3.1.6). Catalysed by ribose 5-phosphate isomerase A: 109833008, 109833071, 109851386.
(13) From the product of step 11: D-Xylulose 5-phosphate <=> D-Ribulose 5-phosphate. D-Ribulose 5-phosphate <=> D-Xylulose 5-phosphate (R01529, EC 5.1.3.1). Catalysed by ribulose-phosphate 3-epimerase: 109833913, 109837216, 109848060.
(14) D-Ribulose 5-phosphate <=> D-Ribulose 1,5-bisphosphate. ATP + D-Ribulose 5-phosphate <=> ADP + D-Ribulose 1,5-bisphosphate (R01523, EC 2.7.1.19). Catalysed by phosphoribulokinase: 109836982.

## Monolignol biosynthesis, phenylalanine/tyrosine => monolignol (module M00039, complete in this genome)
(1) L-Phenylalanine <=> trans-Cinnamate. L-Phenylalanine <=> trans-Cinnamate + Ammonia (R00697, EC 4.3.1.24). Catalysed by phenylalanine ammonia-lyase: 109826061, 109836321, 109836322, 109836343, 109848011.
(2) trans-Cinnamate <=> 4-Coumarate. trans-Cinnamate + [Reduced NADPH---hemoprotein reductase] + Oxygen <=> 4-Coumarate + [Oxidized NADPH---hemoprotein reductase] + H2O (R02253, EC 1.14.14.91). Catalysed by trans-cinnamate 4-monooxygenase: 109846559.
(3) New starting compound: L-Tyrosine <=> 4-Coumarate. Reaction R00737.
(4) 4-Coumarate <=> p-Coumaroyl-CoA. ATP + 4-Coumarate + CoA <=> AMP + Diphosphate + p-Coumaroyl-CoA (R01616, EC 6.2.1.12). Catalysed by 4-coumarate--CoA ligase: 109822869, 109837016, 109837185, 109838513.
(5) p-Coumaroyl-CoA <=> 4-Hydroxycinnamyl aldehyde. 4-Hydroxycinnamyl aldehyde + CoA + NADP+ <=> p-Coumaroyl-CoA + NADPH + H+ (R01615, EC 1.2.1.44). Catalysed by cinnamoyl-CoA reductase: 109831597, 109841235, 109843987, 109844852.
(6) 4-Hydroxycinnamyl aldehyde <=> 4-Coumaryl alcohol. 4-Hydroxycinnamyl aldehyde + NADPH + H+ <=> 4-Coumaryl alcohol + NADP+ (R07437, EC 1.1.1.195). Catalysed by cinnamyl-alcohol dehydrogenase: 109825162, 109825164, 109841100.
(7) From the product of step 4: p-Coumaroyl-CoA <=> 4-Coumaroylshikimate. p-Coumaroyl-CoA + Shikimate <=> CoA + 4-Coumaroylshikimate (R02416, EC 2.3.1.133). Catalysed by shikimate O-hydroxycinnamoyltransferase: 109835988, 109842049, 109842050, 109844024, 109844025.
(8) 4-Coumaroylshikimate <=> 5-O-Caffeoylshikimic acid. 4-Coumaroylshikimate + [Reduced NADPH---hemoprotein reductase] + Oxygen <=> 5-O-Caffeoylshikimic acid + [Oxidized NADPH---hemoprotein reductase] + H2O (R06582, EC 1.14.14.96). Catalysed by 5-O-(4-coumaroyl)-D-quinate 3'-monooxygenase: 109819911.
(9) 5-O-Caffeoylshikimic acid <=> Caffeoyl-CoA. 5-O-Caffeoylshikimic acid + CoA <=> Caffeoyl-CoA + Shikimate (R07433, EC 2.3.1.133). Catalysed by shikimate O-hydroxycinnamoyltransferase: 109835988, 109842049, 109842050, 109844024, 109844025.
(10) Caffeoyl-CoA <=> Feruloyl-CoA. S-Adenosyl-L-methionine + Caffeoyl-CoA <=> S-Adenosyl-L-homocysteine + Feruloyl-CoA (R01942, EC 2.1.1.104). Catalysed by caffeoyl-CoA O-methyltransferase: 109830123, 109830124, 109830125, 109830127, 109830128, 109830783, 109831608, 109835762.
(11) Feruloyl-CoA <=> Coniferyl aldehyde. Coniferyl aldehyde + CoA + NADP+ <=> Feruloyl-CoA + NADPH + H+ (R02193, EC 1.2.1.44). Catalysed by cinnamoyl-CoA reductase: 109831597, 109841235, 109843987, 109844852.
(12) Coniferyl aldehyde <=> Coniferyl alcohol. Coniferyl alcohol + NADP+ <=> Coniferyl aldehyde + NADPH + H+ (R02593, EC 1.1.1.195). Catalysed by cinnamyl-alcohol dehydrogenase: 109825162, 109825164, 109841100.
(13) From the product of step 11: Coniferyl aldehyde <=> 5-Hydroxyconiferaldehyde. Coniferyl aldehyde + NADPH + H+ + Oxygen <=> 5-Hydroxyconiferaldehyde + NADP+ + H2O (R06572, EC 1.14.13.-). Catalysed by ferulate-5-hydroxylase: 109843294.
(14) 5-Hydroxyconiferaldehyde <=> Sinapoyl aldehyde. 5-Hydroxyconiferaldehyde + S-Adenosyl-L-methionine <=> Sinapoyl aldehyde + S-Adenosyl-L-homocysteine (R06576, EC 2.1.1.68). Catalysed by caffeic acid 3-O-methyltransferase / acetylserotonin O-methyltransferase / flavone 3'-O-methyltransferase: 109820654, 109821887, 109822249, 109837170, 109837171, 109838501.
(15) Sinapoyl aldehyde <=> Sinapyl alcohol. Sinapyl alcohol + NADP+ <=> Sinapoyl aldehyde + NADPH + H+ (R03918, EC 1.1.1.195). Catalysed by cinnamyl-alcohol dehydrogenase: 109825162, 109825164, 109841100.

## Citrate cycle (TCA cycle, Krebs cycle) (module M00009, complete in this genome)
(1) Acetyl-CoA + Oxaloacetate <=> Citrate. Citrate + CoA <=> Acetyl-CoA + H2O + Oxaloacetate (R00351, EC 2.3.3.1). Catalysed by citrate synthase: 109820210, 109827078, 109829885.
(2) Citrate <=> Isocitrate. Citrate <=> cis-Aconitate + H2O (R01325, EC 4.2.1.3). Catalysed by aconitate hydratase: 109837744, 109850513. Then: Isocitrate <=> cis-Aconitate + H2O (R01900, EC 4.2.1.3). Catalysed by aconitate hydratase: 109837744, 109850513. Alternatively: Citrate <=> Isocitrate (R01324, EC 4.2.1.3). Catalysed by aconitate hydratase: 109837744, 109850513.
(3) Isocitrate <=> 2-Oxoglutarate. Isocitrate + NADP+ <=> Oxalosuccinate + NADPH + H+ (R01899, EC 1.1.1.42). Catalysed by isocitrate dehydrogenase: 109828859, 109837351, 109840741, 109847469. Then: Oxalosuccinate <=> 2-Oxoglutarate + CO2 (R00268, EC 1.1.1.42). Catalysed by isocitrate dehydrogenase: 109828859, 109837351, 109840741, 109847469. Alternatively: Isocitrate + NADP+ <=> 2-Oxoglutarate + CO2 + NADPH + H+ (R00267, EC 1.1.1.42). Catalysed by isocitrate dehydrogenase: 109828859, 109837351, 109840741, 109847469. Alternatively: Isocitrate + NAD+ <=> 2-Oxoglutarate + CO2 + NADH + H+ (R00709, EC 1.1.1.41). Catalysed by isocitrate dehydrogenase (NAD+): 109823973, 109824330, 109830306, 109831304.
(4) 2-Oxoglutarate + Enzyme N6-(lipoyl)lysine => [Dihydrolipoyllysine-residue succinyltransferase] S-succinyldihydrolipoyllysine. 2-Oxoglutarate + Thiamin diphosphate <=> 3-Carboxy-1-hydroxypropyl-ThPP + CO2 (R00621, EC 1.2.4.2). Catalysed by 2-oxoglutarate dehydrogenase E1 component: 109830182, 109843241. Then: 3-Carboxy-1-hydroxypropyl-ThPP + Enzyme N6-(lipoyl)lysine <=> [Dihydrolipoyllysine-residue succinyltransferase] S-succinyldihydrolipoyllysine + Thiamin diphosphate (R03316, EC 1.2.4.2). Catalysed by 2-oxoglutarate dehydrogenase E1 component: 109830182, 109843241. Alternatively: 2-Oxoglutarate + Enzyme N6-(lipoyl)lysine <=> [Dihydrolipoyllysine-residue succinyltransferase] S-succinyldihydrolipoyllysine + CO2 (R01700, EC 1.2.4.2). Catalysed by 2-oxoglutarate dehydrogenase E1 component: 109830182, 109843241.
(5) [Dihydrolipoyllysine-residue succinyltransferase] S-succinyldihydrolipoyllysine => Succinyl-CoA + Enzyme N6-(dihydrolipoyl)lysine. Succinyl-CoA + Enzyme N6-(dihydrolipoyl)lysine <=> CoA + [Dihydrolipoyllysine-residue succinyltransferase] S-succinyldihydrolipoyllysine (R02570, EC 2.3.1.61). Catalysed by 2-oxoglutarate dehydrogenase E2 component (dihydrolipoamide succinyltransferase): 109825699, 109830642, 109837346.
(6) Enzyme N6-(dihydrolipoyl)lysine <=> Enzyme N6-(lipoyl)lysine. Enzyme N6-(dihydrolipoyl)lysine + NAD+ <=> Enzyme N6-(lipoyl)lysine + NADH + H+ (R07618, EC 1.8.1.4). Catalysed by dihydrolipoyl dehydrogenase: 109822343, 109831458, 109848592.
(7) Succinyl-CoA <=> Succinate. GTP + Succinate + CoA <=> GDP + Orthophosphate + Succinyl-CoA (R00432, EC 6.2.1.4). Catalysed by succinyl-CoA synthetase alpha subunit: 109840323, 109850314; succinyl-CoA synthetase beta subunit: 109836367. Alternatively: ITP + Succinate + CoA <=> IDP + Orthophosphate + Succinyl-CoA (R00727, EC 6.2.1.4). Catalysed by succinyl-CoA synthetase alpha subunit: 109840323, 109850314; succinyl-CoA synthetase beta subunit: 109836367.
(8) Succinate <=> Fumarate. Quinone + Succinate <=> Hydroquinone + Fumarate (R02164, EC 1.3.5.1). Catalysed by succinate dehydrogenase (ubiquinone) flavoprotein subunit: 109834329, 109847779; succinate dehydrogenase (ubiquinone) iron-sulfur subunit: 109824390; succinate dehydrogenase (ubiquinone) cytochrome b560 subunit: 109833748, 109848841; succinate dehydrogenase (ubiquinone) subunit 4: 109847282.
(9) Fumarate <=> (S)-Malate. (S)-Malate <=> Fumarate + H2O (R01082, EC 4.2.1.2). Catalysed by fumarate hydratase, class II: 109846592.
(10) (S)-Malate <=> Oxaloacetate. (S)-Malate + NAD+ <=> Oxaloacetate + NADH + H+ (R00342, EC 1.1.1.37). Catalysed by malate dehydrogenase: 109827575, 109839501, 109851592; malate dehydrogenase: 109819463, 109832557, 109833145, 109834303, 109840036, 109843951, 109847773.

## Tocopherol/tocotorienol biosynthesis, homogentisate + phytyl/geranylgeranyl-PP => tocopherol/tocotorienol (module M00112, complete in this genome)
(1) Phytyl diphosphate + Homogentisate <=> 2-Methyl-6-phytylquinol. Phytyl diphosphate + Homogentisate <=> 2-Methyl-6-phytylquinol + Diphosphate + CO2 (R07500, EC 2.5.1.115). Catalysed by homogentisate phytyltransferase / homogentisate geranylgeranyltransferase: 109839507, 109839522, 109843662.
(2) 2-Methyl-6-phytylquinol <=> 2,3-Dimethyl-5-phytylquinol. 2-Methyl-6-phytylquinol + S-Adenosyl-L-methionine <=> 2,3-Dimethyl-5-phytylquinol + S-Adenosyl-L-homocysteine (R07501, EC 2.1.1.295). Catalysed by MPBQ/MSBQ methyltransferase: 109833025.
(3) 2,3-Dimethyl-5-phytylquinol <=> gamma-Tocopherol (R07502, EC 5.5.1.24). Catalysed by tocopherol cyclase: 109821288.
(4) gamma-Tocopherol <=> alpha-Tocopherol. S-Adenosyl-L-methionine + gamma-Tocopherol <=> S-Adenosyl-L-homocysteine + alpha-Tocopherol (R07236, EC 2.1.1.95). Catalysed by tocopherol O-methyltransferase: 109837030, 109838387.
(5) From the product of step 1: 2-Methyl-6-phytylquinol <=> delta-Tocopherol (R07503, EC 5.5.1.24). Catalysed by tocopherol cyclase: 109821288.
(6) delta-Tocopherol <=> beta-Tocopherol. delta-Tocopherol + S-Adenosyl-L-methionine <=> beta-Tocopherol + S-Adenosyl-L-homocysteine (R07504, EC 2.1.1.95). Catalysed by tocopherol O-methyltransferase: 109837030, 109838387.
(7) From the substrate of step 1: Geranylgeranyl diphosphate + Homogentisate <=> 6-Geranylgeranyl-2-methylbenzene-1,4-diol. Geranylgeranyl diphosphate + Homogentisate <=> Diphosphate + 6-Geranylgeranyl-2-methylbenzene-1,4-diol + CO2 (R10708, EC 2.5.1.116). Catalysed by homogentisate phytyltransferase / homogentisate geranylgeranyltransferase: 109839507, 109839522, 109843662.
(8) 6-Geranylgeranyl-2-methylbenzene-1,4-diol <=> 6-Geranylgeranyl-2,3-dimethylbenzene-1,4-diol. S-Adenosyl-L-methionine + 6-Geranylgeranyl-2-methylbenzene-1,4-diol <=> S-Adenosyl-L-homocysteine + 6-Geranylgeranyl-2,3-dimethylbenzene-1,4-diol (R10710, EC 2.1.1.295). Catalysed by MPBQ/MSBQ methyltransferase: 109833025.
(9) 6-Geranylgeranyl-2,3-dimethylbenzene-1,4-diol <=> gamma-Tocotrienol. gamma-Tocotrienol <=> 6-Geranylgeranyl-2,3-dimethylbenzene-1,4-diol (R10624, EC 5.5.1.24). Catalysed by tocopherol cyclase: 109821288.
(10) gamma-Tocotrienol <=> alpha-Tocotrienol. S-Adenosyl-L-methionine + gamma-Tocotrienol <=> S-Adenosyl-L-homocysteine + alpha-Tocotrienol (R10491, EC 2.1.1.95). Catalysed by tocopherol O-methyltransferase: 109837030, 109838387.
(11) From the product of step 7: 6-Geranylgeranyl-2-methylbenzene-1,4-diol <=> delta-Tocotrienol. delta-Tocotrienol <=> 6-Geranylgeranyl-2-methylbenzene-1,4-diol (R10623, EC 5.5.1.24). Catalysed by tocopherol cyclase: 109821288.
(12) delta-Tocotrienol <=> beta-Tocotrienol. S-Adenosyl-L-methionine + delta-Tocotrienol <=> S-Adenosyl-L-homocysteine + beta-Tocotrienol (R10492, EC 2.1.1.95). Catalysed by tocopherol O-methyltransferase: 109837030, 109838387.

## Tetrahydrofolate biosynthesis, GTP => THF (module M00126, complete in this genome)
(1) GTP <=> Formamidopyrimidine nucleoside triphosphate. GTP + H2O <=> Formamidopyrimidine nucleoside triphosphate (R00428, EC 3.5.4.16). Catalysed by GTP cyclohydrolase IA: 109839630.
(2) Formamidopyrimidine nucleoside triphosphate <=> 2,5-Diaminopyrimidine nucleoside triphosphate. Formamidopyrimidine nucleoside triphosphate + H2O <=> 2,5-Diaminopyrimidine nucleoside triphosphate + Formate (R05046, EC 3.5.4.16). Catalysed by GTP cyclohydrolase IA: 109839630.
(3) 2,5-Diaminopyrimidine nucleoside triphosphate <=> 2,5-Diamino-6-(5'-triphosphoryl-3',4'-trihydroxy-2'-oxopentyl)-amino-4-oxopyrimidine (R05048, EC 3.5.4.16). Catalysed by GTP cyclohydrolase IA: 109839630.
(4) 2,5-Diamino-6-(5'-triphosphoryl-3',4'-trihydroxy-2'-oxopentyl)-amino-4-oxopyrimidine <=> 7,8-Dihydroneopterin 3'-triphosphate. 7,8-Dihydroneopterin 3'-triphosphate + H2O <=> 2,5-Diamino-6-(5'-triphosphoryl-3',4'-trihydroxy-2'-oxopentyl)-amino-4-oxopyrimidine (R04639, EC 3.5.4.16). Catalysed by GTP cyclohydrolase IA: 109839630.
(5) 7,8-Dihydroneopterin 3'-triphosphate <=> Dihydroneopterin phosphate. Reaction R04638.
(6) Dihydroneopterin phosphate <=> 7,8-Dihydroneopterin. Reaction R04621.
* Alternative to steps 5-6: 7,8-Dihydroneopterin 3'-triphosphate <=> 7,8-Dihydroneopterin. 7,8-Dihydroneopterin 3'-triphosphate + 3 H2O <=> 7,8-Dihydroneopterin + 3 Orthophosphate (R04620, EC 3.1.3.1). Catalysed by alkaline phosphatase D: 109839102.
(7) 7,8-Dihydroneopterin <=> 6-(Hydroxymethyl)-7,8-dihydropterin. 7,8-Dihydroneopterin <=> Glycolaldehyde + 6-(Hydroxymethyl)-7,8-dihydropterin (R03504, EC 4.1.2.25). Catalysed by 7,8-dihydroneopterin aldolase/epimerase/oxygenase: 109821481, 109844084.
(8) 6-(Hydroxymethyl)-7,8-dihydropterin <=> 6-Hydroxymethyl-7,8-dihydropterin diphosphate. ATP + 6-(Hydroxymethyl)-7,8-dihydropterin <=> AMP + 6-Hydroxymethyl-7,8-dihydropterin diphosphate (R03503, EC 2.7.6.3). Catalysed by 2-amino-4-hydroxy-6-hydroxymethyldihydropteridine diphosphokinase / dihydropteroate synthase: 109844581, 109846435.
(9) From the product of step 7: 6-(Hydroxymethyl)-7,8-dihydropterin <=> Dihydropteroate. 6-(Hydroxymethyl)-7,8-dihydropterin + 4-Aminobenzoate <=> Dihydropteroate + H2O (R03066, EC 2.5.1.15). Catalysed by 2-amino-4-hydroxy-6-hydroxymethyldihydropteridine diphosphokinase / dihydropteroate synthase: 109844581, 109846435.
(10) From the product of step 8: 6-Hydroxymethyl-7,8-dihydropterin diphosphate <=> Dihydropteroate. 6-Hydroxymethyl-7,8-dihydropterin diphosphate + 4-Aminobenzoate <=> Diphosphate + Dihydropteroate (R03067, EC 2.5.1.15). Catalysed by 2-amino-4-hydroxy-6-hydroxymethyldihydropteridine diphosphokinase / dihydropteroate synthase: 109844581, 109846435.
(11) Dihydropteroate <=> Dihydrofolate. ATP + Dihydropteroate + L-Glutamate <=> ADP + Orthophosphate + Dihydrofolate (R02237, EC 6.3.2.12, 6.3.2.17). Catalysed by folylpolyglutamate synthase: 109822915, 109822916, 109840735; dihydrofolate synthase: 109828889.
(12) Dihydrofolate <=> Tetrahydrofolate. Tetrahydrofolate + NAD+ <=> Dihydrofolate + NADH + H+ (R00936, EC 1.5.1.3). Catalysed by dihydrofolate reductase / thymidylate synthase: 109830591. Alternatively: Tetrahydrofolate + NADP+ <=> Dihydrofolate + NADPH + H+ (R00939, EC 1.5.1.3). Catalysed by dihydrofolate reductase / thymidylate synthase: 109830591.

## Pentose phosphate pathway (Pentose phosphate cycle) (module M00004, complete in this genome)
(1) beta-D-Glucose 6-phosphate <=> D-Glucono-1,5-lactone 6-phosphate. beta-D-Glucose 6-phosphate + NADP+ <=> D-Glucono-1,5-lactone 6-phosphate + NADPH + H+ (R02736, EC 1.1.1.363, 1.1.1.49). Catalysed by glucose-6-phosphate 1-dehydrogenase: 109830513, 109834371, 109836144, 109837320, 109851040. Alternatively: beta-D-Glucose 6-phosphate + NAD+ <=> D-Glucono-1,5-lactone 6-phosphate + NADH + H+ (R10907, EC 1.1.1.363). Catalysed by glucose-6-phosphate 1-dehydrogenase: 109830513, 109834371, 109836144, 109837320, 109851040.
(2) D-Glucono-1,5-lactone 6-phosphate <=> 6-Phospho-D-gluconate. D-Glucono-1,5-lactone 6-phosphate + H2O <=> 6-Phospho-D-gluconate (R02035, EC 3.1.1.31). Catalysed by 6-phosphogluconolactonase: 109822581, 109839553, 109851564.
(3) 6-Phospho-D-gluconate <=> D-Ribulose 5-phosphate. 6-Phospho-D-gluconate + NADP+ <=> D-Ribulose 5-phosphate + CO2 + NADPH + H+ (R01528, EC 1.1.1.44). Catalysed by 6-phosphogluconate dehydrogenase: 109825349, 109830565, 109836987. Alternatively: 6-Phospho-D-gluconate + NAD+ <=> D-Ribulose 5-phosphate + CO2 + NADH + H+ (R10221, EC 1.1.1.343). Catalysed by 6-phosphogluconate dehydrogenase: 109825349, 109830565, 109836987.
(4) D-Ribulose 5-phosphate <=> D-Xylulose 5-phosphate. Reaction R01529 (109833913, 109837216, 109848060), as in step 13 of module M00165.
(5) From the product of step 3: D-Ribulose 5-phosphate <=> D-Ribose 5-phosphate. Reaction R01056 (109833008, 109833071, 109851386), as in step 12 of module M00165.
(6) D-Ribose 5-phosphate + D-Xylulose 5-phosphate <=> Sedoheptulose 7-phosphate + D-Glyceraldehyde 3-phosphate. Reaction R01641 (109825171, 109837094, 109847199), as in step 11 of module M00165.
(7) Sedoheptulose 7-phosphate + D-Glyceraldehyde 3-phosphate <=> D-Erythrose 4-phosphate + D-Fructose 6-phosphate. Reaction R08575 (109824239, 109825390, 109831487), as in step 9 of module M00165.
(8) D-Erythrose 4-phosphate + D-Xylulose 5-phosphate <=> D-Fructose 6-phosphate + D-Glyceraldehyde 3-phosphate. Reaction R01067 (109825171, 109837094, 109847199), as in step 7 of module M00165.
(9) D-Fructose 6-phosphate <=> alpha-D-Glucose 6-phosphate. alpha-D-Glucose 6-phosphate <=> D-Fructose 6-phosphate (R13199, EC 5.3.1.9). Catalysed by glucose-6-phosphate isomerase: 109832829, 109833119.
(10) alpha-D-Glucose 6-phosphate <=> beta-D-Glucose 6-phosphate (R02739, EC 5.1.3.15, 5.3.1.9). Catalysed by glucose-6-phosphate 1-epimerase: 109827218, 109828928, 109837631, 109840421, 109840658, 109842622; glucose-6-phosphate isomerase: 109832829, 109833119.

## Valine/isoleucine biosynthesis, pyruvate => valine / 2-oxobutanoate => isoleucine (module M00019, complete in this genome)
(1) Pyruvate <=> (S)-2-Acetolactate. (S)-2-Acetolactate + CO2 <=> 2 Pyruvate (R00226, EC 2.2.1.6). Catalysed by acetolactate synthase I/II/III large subunit: 109839897, 109846063; acetolactate synthase I/III small subunit: 109819707, 109823729.
(2) (S)-2-Acetolactate <=> 3-Hydroxy-3-methyl-2-oxobutanoic acid (R05071, EC 1.1.1.86). Catalysed by ketol-acid reductoisomerase: 109840699, 109847626.
(3) 3-Hydroxy-3-methyl-2-oxobutanoic acid => (R)-2,3-Dihydroxy-3-methylbutanoate. (R)-2,3-Dihydroxy-3-methylbutanoate + NADP+ <=> 3-Hydroxy-3-methyl-2-oxobutanoic acid + NADPH + H+ (R04440, EC 1.1.1.86). Catalysed by ketol-acid reductoisomerase: 109840699, 109847626.
* Alternative to steps 2-3: (S)-2-Acetolactate => (R)-2,3-Dihydroxy-3-methylbutanoate. (R)-2,3-Dihydroxy-3-methylbutanoate + NADP+ <=> (S)-2-Acetolactate + NADPH + H+ (R04439, EC 1.1.1.86). Catalysed by ketol-acid reductoisomerase: 109840699, 109847626.
(4) (R)-2,3-Dihydroxy-3-methylbutanoate <=> 3-Methyl-2-oxobutanoic acid. (R)-2,3-Dihydroxy-3-methylbutanoate <=> 3-Methyl-2-oxobutanoic acid + H2O (R04441, EC 4.2.1.9). Catalysed by dihydroxy-acid dehydratase: 109848534.
(5) 3-Methyl-2-oxobutanoic acid <=> L-Valine. L-Valine + 2-Oxoglutarate <=> 3-Methyl-2-oxobutanoic acid + L-Glutamate (R01214, EC 2.6.1.42). Catalysed by branched-chain amino acid aminotransferase: 109822828, 109834311, 109851322.
(6) New starting compound: 2-Oxobutanoate <=> (S)-2-Aceto-2-hydroxybutanoate. Pyruvate + 2-Oxobutanoate <=> (S)-2-Aceto-2-hydroxybutanoate + CO2 (R08648, EC 2.2.1.6). Catalysed by acetolactate synthase I/II/III large subunit: 109839897, 109846063; acetolactate synthase I/III small subunit: 109819707, 109823729.
(7) (S)-2-Aceto-2-hydroxybutanoate <=> (R)-3-Hydroxy-3-methyl-2-oxopentanoate (R05069, EC 1.1.1.86). Catalysed by ketol-acid reductoisomerase: 109840699, 109847626.
(8) (R)-3-Hydroxy-3-methyl-2-oxopentanoate => (R)-2,3-Dihydroxy-3-methylpentanoate. (R)-2,3-Dihydroxy-3-methylpentanoate + NADP+ <=> (R)-3-Hydroxy-3-methyl-2-oxopentanoate + NADPH + H+ (R05068, EC 1.1.1.86). Catalysed by ketol-acid reductoisomerase: 109840699, 109847626.
(9) (R)-2,3-Dihydroxy-3-methylpentanoate <=> (S)-3-Methyl-2-oxopentanoic acid. (R)-2,3-Dihydroxy-3-methylpentanoate <=> (S)-3-Methyl-2-oxopentanoic acid + H2O (R05070, EC 4.2.1.9). Catalysed by dihydroxy-acid dehydratase: 109848534.
(10) (S)-3-Methyl-2-oxopentanoic acid <=> L-Isoleucine. L-Isoleucine + 2-Oxoglutarate <=> (S)-3-Methyl-2-oxopentanoic acid + L-Glutamate (R02199, EC 2.6.1.42). Catalysed by branched-chain amino acid aminotransferase: 109822828, 109834311, 109851322.

## Glycolysis (Embden-Meyerhof pathway), glucose => pyruvate (module M00001, complete in this genome)
(1) alpha-D-Glucose <=> alpha-D-Glucose 6-phosphate. ATP + alpha-D-Glucose <=> ADP + alpha-D-Glucose 6-phosphate (R01786, EC 2.7.1.1). Catalysed by hexokinase: 109827958, 109828255, 109833147, 109836738, 109840627, 109843425, 109847080, 109848950.
(2) alpha-D-Glucose 6-phosphate <=> D-Fructose 6-phosphate. Reaction R13199 (109832829, 109833119), as in step 9 of module M00004.
(3) D-Fructose 6-phosphate <=> D-Fructose 1,6-bisphosphate. ATP + D-Fructose 6-phosphate <=> ADP + D-Fructose 1,6-bisphosphate (R00756, EC 2.7.1.11). Catalysed by 6-phosphofructokinase 1: 109820760, 109826803, 109840191, 109840616, 109847172, 109849124.
(4) D-Fructose 1,6-bisphosphate <=> Glycerone phosphate + D-Glyceraldehyde 3-phosphate. Reaction R01068 (109823730, 109825024, 109829034, 109830359, 109836704, 109844572, 109844929), as in step 5 of module M00165.
(5) Glycerone phosphate <=> D-Glyceraldehyde 3-phosphate. Reaction R01015 (109820233, 109842759, 109848221, 109851488), as in step 4 of module M00165.
(6) D-Glyceraldehyde 3-phosphate <=> 3-Phospho-D-glyceroyl phosphate. Reaction R01061 (109821548, 109823751, 109826965, 109830525, 109831191, 109836660, 109845060), as in step 3 of module M00165. Alternatively: Reaction R01063 (109823666, 109836656), as in step 3 of module M00165.
(7) 3-Phospho-D-glyceroyl phosphate <=> 3-Phospho-D-glycerate. Reaction R01512 (109833406, 109833408, 109837488, 109849463), as in step 2 of module M00165.
(8) 3-Phospho-D-glycerate <=> 2-Phospho-D-glycerate. 2-Phospho-D-glycerate <=> 3-Phospho-D-glycerate (R01518, EC 5.4.2.11, 5.4.2.12). Catalysed by 2,3-bisphosphoglycerate-dependent phosphoglycerate mutase: 109828710, 109832677, 109833937; 2,3-bisphosphoglycerate-independent phosphoglycerate mutase: 109819613, 109831575, 109849847; 2,3-bisphosphoglycerate-dependent phosphoglycerate mutase: 109832858.
(9) 2-Phospho-D-glycerate <=> Phosphoenolpyruvate. 2-Phospho-D-glycerate <=> Phosphoenolpyruvate + H2O (R00658, EC 4.2.1.11). Catalysed by enolase 1/2/3: 109829793, 109841026, 109848800, 109848803.
(10) Phosphoenolpyruvate <=> Pyruvate. ATP + Pyruvate <=> ADP + Phosphoenolpyruvate (R00200, EC 2.7.1.40). Catalysed by pyruvate kinase: 109820096, 109822371, 109823968, 109825275, 109830452, 109833026, 109837460, 109840296, 109840767, 109845872, 109846023, 109847295, 109847770, 109849897.

## Lycopene biosynthesis, geranylgeranyl-PP => lycopene (module M00097, complete in this genome)
(1) Geranylgeranyl diphosphate <=> Prephytoene diphosphate. 2 Geranylgeranyl diphosphate <=> Diphosphate + Prephytoene diphosphate (R02065, EC 2.5.1.32). Catalysed by 15-cis-phytoene synthase: 109831381, 109833102, 109836605, 109850733.
